Microbial metabolism in diverse environments - Sulfuriferula plumbiphila (part 1 of 2)
KEGG pathway splb01120
Organism: Sulfuriferula plumbiphila (Prokaryotes > Bacteria > Betaproteobacteria > Sulfuriferula)
Projected from a reference pathway through KEGG orthologs, so not all of it need apply to this organism.
Class: Pathway map

## Reductive pentose phosphate cycle (Calvin cycle) (module M00165, complete in this genome)
1. CO2 + D-Ribulose 1,5-bisphosphate <=> 3-Phospho-D-glycerate. D-Ribulose 1,5-bisphosphate + CO2 + H2O <=> 2 3-Phospho-D-glycerate (R00024, EC 4.1.1.39). Catalysed by ribulose-bisphosphate carboxylase large chain: cbbL_1 (SFPGR_00370), cbbL_2 (SFPGR_33540), cbbL_3 (SFPGR_33700); ribulose-bisphosphate carboxylase small chain: SFPGR_00360, rbcS_1 (SFPGR_33530), rbcS_2 (SFPGR_33690).
2. 3-Phospho-D-glycerate <=> 3-Phospho-D-glyceroyl phosphate. ATP + 3-Phospho-D-glycerate <=> ADP + 3-Phospho-D-glyceroyl phosphate (R01512, EC 2.7.2.3). Catalysed by phosphoglycerate kinase: pgk (SFPGR_33180).
3. 3-Phospho-D-glyceroyl phosphate <=> D-Glyceraldehyde 3-phosphate. D-Glyceraldehyde 3-phosphate + Orthophosphate + NAD+ <=> 3-Phospho-D-glyceroyl phosphate + NADH + H+ (R01061, EC 1.2.1.12). Catalysed by glyceraldehyde 3-phosphate dehydrogenase (phosphorylating): gapA (SFPGR_33190).
4. D-Glyceraldehyde 3-phosphate <=> Glycerone phosphate (R01015, EC 5.3.1.1). Catalysed by triosephosphate isomerase (TIM): tpiA (SFPGR_14000).
5. D-Glyceraldehyde 3-phosphate + Glycerone phosphate <=> D-Fructose 1,6-bisphosphate. D-Fructose 1,6-bisphosphate <=> Glycerone phosphate + D-Glyceraldehyde 3-phosphate (R01068, EC 4.1.2.13). Catalysed by fructose-bisphosphate aldolase, class I: SFPGR_18580; fructose-bisphosphate aldolase, class II: SFPGR_33160, SFPGR_33370.
6. D-Fructose 1,6-bisphosphate <=> D-Fructose 6-phosphate. D-Fructose 1,6-bisphosphate + H2O <=> D-Fructose 6-phosphate + Orthophosphate (R00762, EC 3.1.3.11). Catalysed by fructose-1,6-bisphosphatase I: fbp_1 (SFPGR_00470).
7. D-Fructose 6-phosphate + D-Glyceraldehyde 3-phosphate <=> D-Erythrose 4-phosphate + D-Xylulose 5-phosphate (R01067, EC 2.2.1.1). Catalysed by transketolase: SFPGR_03600, SFPGR_03610, tkt (SFPGR_12990), tktA (SFPGR_33200).
8. D-Erythrose 4-phosphate + Glycerone phosphate <=> Sedoheptulose 1,7-bisphosphate. Sedoheptulose 1,7-bisphosphate <=> Glycerone phosphate + D-Erythrose 4-phosphate (R01829, EC 4.1.2.13). Catalysed by fructose-bisphosphate aldolase, class I: SFPGR_18580; fructose-bisphosphate aldolase, class II: SFPGR_33160, SFPGR_33370.
9. From the product of step 7: D-Erythrose 4-phosphate + D-Fructose 6-phosphate <=> Sedoheptulose 7-phosphate + D-Glyceraldehyde 3-phosphate. Sedoheptulose 7-phosphate + D-Glyceraldehyde 3-phosphate <=> D-Erythrose 4-phosphate + D-Fructose 6-phosphate (R08575, EC 2.2.1.2). Catalysed by transaldolase: SFPGR_12980, SFPGR_14910.
10. From the product of step 8: Sedoheptulose 1,7-bisphosphate <=> Sedoheptulose 7-phosphate. Reaction R01845. No gene is listed for this step.
11. Sedoheptulose 7-phosphate + D-Glyceraldehyde 3-phosphate <=> D-Ribose 5-phosphate + D-Xylulose 5-phosphate (R01641, EC 2.2.1.1). Catalysed by transketolase: SFPGR_03600, SFPGR_03610, tkt, tktA.
12. D-Ribose 5-phosphate <=> D-Ribulose 5-phosphate (R01056, EC 5.3.1.6). Catalysed by ribose 5-phosphate isomerase A: rpiA (SFPGR_06770).
13. From the product of step 11: D-Xylulose 5-phosphate <=> D-Ribulose 5-phosphate. D-Ribulose 5-phosphate <=> D-Xylulose 5-phosphate (R01529, EC 5.1.3.1). Catalysed by ribulose-phosphate 3-epimerase: rpe (SFPGR_05390).
14. D-Ribulose 5-phosphate <=> D-Ribulose 1,5-bisphosphate. ATP + D-Ribulose 5-phosphate <=> ADP + D-Ribulose 1,5-bisphosphate (R01523, EC 2.7.1.19). Catalysed by phosphoribulokinase: SFPGR_23840, prk (SFPGR_30270).

## Pentose phosphate pathway (Pentose phosphate cycle) (module M00004, complete in this genome)
1. beta-D-Glucose 6-phosphate <=> D-Glucono-1,5-lactone 6-phosphate. beta-D-Glucose 6-phosphate + NADP+ <=> D-Glucono-1,5-lactone 6-phosphate + NADPH + H+ (R02736, EC 1.1.1.363, 1.1.1.49). Catalysed by glucose-6-phosphate 1-dehydrogenase: SFPGR_04980, zwf_1 (SFPGR_12960), zwf_2 (SFPGR_17600), zwf_3 (SFPGR_28350). Alternatively: beta-D-Glucose 6-phosphate + NAD+ <=> D-Glucono-1,5-lactone 6-phosphate + NADH + H+ (R10907, EC 1.1.1.363). Catalysed by glucose-6-phosphate 1-dehydrogenase: SFPGR_04980, zwf_1, zwf_2, zwf_3.
2. D-Glucono-1,5-lactone 6-phosphate <=> 6-Phospho-D-gluconate. D-Glucono-1,5-lactone 6-phosphate + H2O <=> 6-Phospho-D-gluconate (R02035, EC 3.1.1.31). Catalysed by 6-phosphogluconolactonase: nagB (SFPGR_15190).
3. 6-Phospho-D-gluconate <=> D-Ribulose 5-phosphate. 6-Phospho-D-gluconate + NADP+ <=> D-Ribulose 5-phosphate + CO2 + NADPH + H+ (R01528, EC 1.1.1.44). Catalysed by 6-phosphogluconate dehydrogenase: SFPGR_12950, gndA (SFPGR_17590). Alternatively: 6-Phospho-D-gluconate + NAD+ <=> D-Ribulose 5-phosphate + CO2 + NADH + H+ (R10221, EC 1.1.1.343). Catalysed by 6-phosphogluconate dehydrogenase: SFPGR_12950, gndA.
4. D-Ribulose 5-phosphate <=> D-Xylulose 5-phosphate. Reaction R01529 (rpe), as in step 13 of module M00165.
5. From the product of step 3: D-Ribulose 5-phosphate <=> D-Ribose 5-phosphate. Reaction R01056 (rpiA), as in step 12 of module M00165.
6. D-Ribose 5-phosphate + D-Xylulose 5-phosphate <=> Sedoheptulose 7-phosphate + D-Glyceraldehyde 3-phosphate. Reaction R01641 (SFPGR_03600, SFPGR_03610, tkt, tktA), as in step 11 of module M00165.
7. Sedoheptulose 7-phosphate + D-Glyceraldehyde 3-phosphate <=> D-Erythrose 4-phosphate + D-Fructose 6-phosphate. Reaction R08575 (SFPGR_12980, SFPGR_14910), as in step 9 of module M00165.
8. D-Erythrose 4-phosphate + D-Xylulose 5-phosphate <=> D-Fructose 6-phosphate + D-Glyceraldehyde 3-phosphate. Reaction R01067 (SFPGR_03600, SFPGR_03610, tkt, tktA), as in step 7 of module M00165.
9. D-Fructose 6-phosphate <=> alpha-D-Glucose 6-phosphate. alpha-D-Glucose 6-phosphate <=> D-Fructose 6-phosphate (R13199, EC 5.3.1.9). Catalysed by glucose-6-phosphate isomerase: pgi (SFPGR_14840).
10. alpha-D-Glucose 6-phosphate <=> beta-D-Glucose 6-phosphate (R02739, EC 5.1.3.15, 5.3.1.9). Catalysed by glucose-6-phosphate 1-epimerase: SFPGR_17730; glucose-6-phosphate isomerase: pgi.

## Assimilatory nitrate reduction, nitrate => ammonia (module M00531, complete in this genome)
1. Nitrate <=> Nitrite. Nitrite + Acceptor + H2O <=> Nitrate + Reduced acceptor (R00798, EC 1.7.99.-). Catalysed by assimilatory nitrate reductase catalytic subunit: SFPGR_34360.
2. Nitrite <=> Ammonia. Ammonia + 3 NAD+ + 2 H2O <=> Nitrite + 3 NADH + 3 H+ (R00787, EC 1.7.1.4). Catalysed by nitrite reductase [NAD(P)H] small subunit: nasE (SFPGR_34400); nitrite reductase [NAD(P)H] large subunit: SFPGR_34390. Alternatively: Ammonia + 3 NADP+ + 2 H2O <=> Nitrite + 3 NADPH + 3 H+ (R00789, EC 1.7.1.4). Catalysed by nitrite reductase [NAD(P)H] small subunit: nasE; nitrite reductase [NAD(P)H] large subunit: SFPGR_34390.

## Formaldehyde assimilation, serine pathway (module M00346, partly present)
1. Glycine <=> L-Serine. 5,10-Methylenetetrahydrofolate + Glycine + H2O <=> Tetrahydrofolate + L-Serine (R00945, EC 2.1.2.1). Catalysed by glycine hydroxymethyltransferase: glyA1 (SFPGR_08040).
2. L-Serine <=> Hydroxypyruvate. L-Serine + Glyoxylate <=> Hydroxypyruvate + Glycine (R00588, EC 2.6.1.45). Catalysed by alanine-glyoxylate transaminase / serine-glyoxylate transaminase / serine-pyruvate transaminase: SFPGR_02220.
3. Hydroxypyruvate <=> D-Glycerate. D-Glycerate + NAD+ <=> Hydroxypyruvate + NADH + H+ (R01388, EC 1.1.1.29). Catalysed by glycerate dehydrogenase: SFPGR_32710.
4. D-Glycerate <=> 2-Phospho-D-glycerate. D-Glycerate + ATP <=> 2-Phospho-D-glycerate + ADP (R08572, EC 2.7.1.165). Catalysed by glycerate 2-kinase: SFPGR_07430.
5. 2-Phospho-D-glycerate <=> Phosphoenolpyruvate. 2-Phospho-D-glycerate <=> Phosphoenolpyruvate + H2O (R00658, EC 4.2.1.11). Catalysed by enolase 1/2/3: eno (SFPGR_24490).
6. Phosphoenolpyruvate <=> Oxaloacetate. Reaction R00345. No gene is listed for this step.
7. Oxaloacetate <=> (S)-Malate. Reaction R00342. No gene is listed for this step.
8. (S)-Malate <=> L-Malyl-CoA. Reaction R01256. No gene is listed for this step.
9. L-Malyl-CoA <=> Glyoxylate. Reaction R00473. No gene is listed for this step.
10. Glyoxylate <=> Glycine. Reaction R00588 (SFPGR_02220), as in step 2 of module M00346.

## Assimilatory sulfate reduction, sulfate => H2S (module M00176, partly present)
1. Sulfate <=> Adenylyl sulfate. ATP + Sulfate <=> Diphosphate + Adenylyl sulfate (R00529, EC 2.7.7.4). Catalysed by sulfate adenylyltransferase subunit 1: SFPGR_18700; sulfate adenylyltransferase subunit 2: cysD (SFPGR_18710); sulfate adenylyltransferase: sat (SFPGR_27990), sopT (SFPGR_30620).
2. Adenylyl sulfate <=> 3'-Phosphoadenylyl sulfate. Reaction R00509. No gene is listed for this step.
3. 3'-Phosphoadenylyl sulfate <=> Sulfite. Thioredoxin + 3'-Phosphoadenylyl sulfate <=> Thioredoxin disulfide + Sulfite + Adenosine 3',5'-bisphosphate (R02021, EC 1.8.4.8). Catalysed by phosphoadenosine phosphosulfate reductase: cysH (SFPGR_18720).
4. Sulfite <=> Hydrogen sulfide. Hydrogen sulfide + 6 Oxidized ferredoxin + 3 H2O <=> Sulfite + 6 Reduced ferredoxin + 6 H+ (R00859, EC 1.8.7.1). Catalysed by sulfite reductase (ferredoxin): SFPGR_18730.

## Further reactions
Acetyl-CoA <=> Malonyl-CoA. ATP + Acetyl-CoA + HCO3- <=> ADP + Orthophosphate + Malonyl-CoA (R00742, EC 6.4.1.2). Catalysed by acetyl-CoA carboxylase, biotin carboxylase subunit: accC (SFPGR_01580); acetyl-CoA carboxylase carboxyl transferase subunit alpha: accA (SFPGR_08980); acetyl-CoA carboxylase carboxyl transferase subunit beta: accD (SFPGR_10690); acetyl-CoA carboxylase biotin carboxyl carrier protein: fabE (SFPGR_01570).
Succinate <=> Fumarate. Quinone + Succinate <=> Hydroquinone + Fumarate (R02164, EC 1.3.5.1). Catalysed by succinate dehydrogenase flavoprotein subunit: sdhA (SFPGR_12140); succinate dehydrogenase iron-sulfur subunit: sdhB (SFPGR_12150); succinate dehydrogenase cytochrome b subunit: SFPGR_12120; succinate dehydrogenase membrane anchor subunit: sdhD (SFPGR_12130).
2-Hydroxymuconate <=> gamma-Oxalocrotonate (R03966, EC 5.3.2.6). Catalysed by 4-oxalocrotonate tautomerase: SFPGR_24900.
2-Hydroxy-5-methyl-cis,cis-muconate <=> 2-Oxo-5-methyl-cis-muconate (R05389, EC 5.3.2.6). Catalysed by 4-oxalocrotonate tautomerase: SFPGR_24900.
Pyruvate <=> Phosphoenolpyruvate. ATP + Pyruvate + H2O <=> AMP + Phosphoenolpyruvate + Orthophosphate (R00199, EC 2.7.9.2). Catalysed by pyruvate, water dikinase: ppsA (SFPGR_24540).
Pyruvate <=> Oxaloacetate. ATP + Pyruvate + HCO3- <=> ADP + Orthophosphate + Oxaloacetate (R00344, EC 6.4.1.1). Catalysed by pyruvate carboxylase subunit A: SFPGR_22780; pyruvate carboxylase subunit B: SFPGR_22790.
Succinate <=> Succinyl-CoA. ATP + Succinate + CoA <=> ADP + Orthophosphate + Succinyl-CoA (R00405, EC 6.2.1.5). Catalysed by succinyl-CoA synthetase alpha subunit: sucD (SFPGR_13400); succinyl-CoA synthetase beta subunit: sucC (SFPGR_13390).
2-Oxoglutarate <=> Isocitrate. Isocitrate + NADP+ <=> 2-Oxoglutarate + CO2 + NADPH + H+ (R00267, EC 1.1.1.42). Catalysed by isocitrate dehydrogenase: icd (SFPGR_23730).
Isocitrate <=> cis-Aconitate. Isocitrate <=> cis-Aconitate + H2O (R01900, EC 4.2.1.3). Catalysed by aconitate hydratase: SFPGR_11990.
cis-Aconitate <=> Citrate. Citrate <=> cis-Aconitate + H2O (R01325, EC 4.2.1.3). Catalysed by aconitate hydratase: SFPGR_11990.
Oxaloacetate + Acetyl-CoA <=> Citrate. Citrate + CoA <=> Acetyl-CoA + H2O + Oxaloacetate (R00351, EC 2.3.3.1). Catalysed by citrate synthase: gltA (SFPGR_12170).
Isocitrate <=> Oxalosuccinate. Isocitrate + NADP+ <=> Oxalosuccinate + NADPH + H+ (R01899, EC 1.1.1.42). Catalysed by isocitrate dehydrogenase: icd.
Oxalosuccinate <=> 2-Oxoglutarate. Oxalosuccinate <=> 2-Oxoglutarate + CO2 (R00268, EC 1.1.1.42). Catalysed by isocitrate dehydrogenase: icd.
2-Oxoglutarate <=> L-Glutamate. L-Glutamate + NADP+ + H2O <=> 2-Oxoglutarate + Ammonia + NADPH + H+ (R00248, EC 1.4.1.13). Catalysed by glutamate synthase (NADPH) large chain: gltB (SFPGR_32770); glutamate synthase (NADPH) small chain: gltD (SFPGR_32780).
trans-Cinnamate <=> cis-3-(3-Carboxyethenyl)-3,5-cyclohexadiene-1,2-diol. trans-Cinnamate + Oxygen + NADH + H+ <=> cis-3-(3-Carboxyethenyl)-3,5-cyclohexadiene-1,2-diol + NAD+ (R06783, EC 1.14.12.19). Catalysed by 3-phenylpropionate/trans-cinnamate dioxygenase ferredoxin reductase component: SFPGR_33330.
CO2 <=> Formylmethanofuran. Formylmethanofuran + 2 Oxidized ferredoxin + H2O <=> Methanofuran + 2 Reduced ferredoxin + CO2 + 2 H+ (R03015, EC 1.2.7.12). Catalysed by formylmethanofuran dehydrogenase subunit A: fwdA (SFPGR_26030); formylmethanofuran dehydrogenase subunit B: SFPGR_26020; formylmethanofuran dehydrogenase subunit C: SFPGR_26050.
Formylmethanofuran <=> 5-Formyl-5,6,7,8-tetrahydromethanopterin. Formylmethanofuran + 5,6,7,8-Tetrahydromethanopterin <=> Methanofuran + 5-Formyl-5,6,7,8-tetrahydromethanopterin (R03390, EC 2.3.1.101). Catalysed by formylmethanofuran--tetrahydromethanopterin N-formyltransferase: ffsA (SFPGR_26040).
5-Formyl-5,6,7,8-tetrahydromethanopterin <=> 5,10-Methenyltetrahydromethanopterin. 5,10-Methenyltetrahydromethanopterin + H2O <=> 5-Formyl-5,6,7,8-tetrahydromethanopterin + H+ (R03464, EC 3.5.4.27). Catalysed by methenyltetrahydromethanopterin cyclohydrolase: mch (SFPGR_25980).
Coenzyme M 7-mercaptoheptanoylthreonine-phosphate heterodisulfide <=> Coenzyme B + Coenzyme M. Coenzyme B + Coenzyme M + 2 Oxidized ferredoxin <=> Coenzyme M 7-mercaptoheptanoylthreonine-phosphate heterodisulfide + 2 Reduced ferredoxin + 2 H+ (R11931, EC 1.8.7.3). Catalysed by heterodisulfide reductase subunit A2: hdrA (SFPGR_29450); heterodisulfide reductase subunit B2: SFPGR_13340, hdrB (SFPGR_29420), SFPGR_29460; heterodisulfide reductase subunit C2: SFPGR_13330, hdrC (SFPGR_29430), SFPGR_29470.
Coenzyme M 7-mercaptoheptanoylthreonine-phosphate heterodisulfide <=> Coenzyme B + Coenzyme M. Coenzyme B + Coenzyme M + 2 Coenzyme F420 + 2 Reduced ferredoxin + 2 H+ <=> Coenzyme M 7-mercaptoheptanoylthreonine-phosphate heterodisulfide + 2 Reduced coenzyme F420 + 2 Oxidized ferredoxin (R11928, EC 1.8.98.4). Catalysed by heterodisulfide reductase subunit A2: hdrA; heterodisulfide reductase subunit B2: SFPGR_13340, hdrB, SFPGR_29460; heterodisulfide reductase subunit C2: SFPGR_13330, hdrC, SFPGR_29470.
Coenzyme M 7-mercaptoheptanoylthreonine-phosphate heterodisulfide <=> Coenzyme B + Coenzyme M. Coenzyme B + Coenzyme M + 2 Reduced ferredoxin + 2 H+ <=> Coenzyme M 7-mercaptoheptanoylthreonine-phosphate heterodisulfide + 2 Oxidized ferredoxin + 2 Hydrogen (R11943, EC 1.8.98.5). Catalysed by heterodisulfide reductase subunit A2: hdrA; heterodisulfide reductase subunit B2: SFPGR_13340, hdrB, SFPGR_29460; heterodisulfide reductase subunit C2: SFPGR_13330, hdrC, SFPGR_29470.
Coenzyme M 7-mercaptoheptanoylthreonine-phosphate heterodisulfide <=> Coenzyme B + Coenzyme M. Coenzyme B + Coenzyme M + 2 Reduced ferredoxin + 2 CO2 + 2 H+ <=> Coenzyme M 7-mercaptoheptanoylthreonine-phosphate heterodisulfide + 2 Oxidized ferredoxin + 2 Formate (R11944, EC 1.8.98.6). Catalysed by heterodisulfide reductase subunit A2: hdrA; heterodisulfide reductase subunit B2: SFPGR_13340, hdrB, SFPGR_29460; heterodisulfide reductase subunit C2: SFPGR_13330, hdrC, SFPGR_29470.
Acetate <=> Acetyl-CoA. ATP + Acetate + CoA <=> AMP + Diphosphate + Acetyl-CoA (R00235, EC 6.2.1.1). Catalysed by acetyl-CoA synthetase: acsA (SFPGR_27160).
10-Formyltetrahydrofolate <=> 5,10-Methenyltetrahydrofolate. 5,10-Methenyltetrahydrofolate + H2O <=> 10-Formyltetrahydrofolate + H+ (R01655, EC 3.5.4.9). Catalysed by methylenetetrahydrofolate dehydrogenase (NADP+) / methenyltetrahydrofolate cyclohydrolase: folD_1 (SFPGR_21880), folD_2 (SFPGR_25770).
5,10-Methenyltetrahydrofolate <=> 5,10-Methylenetetrahydrofolate. 5,10-Methylenetetrahydrofolate + NADP+ <=> 5,10-Methenyltetrahydrofolate + NADPH (R01220, EC 1.5.1.5). Catalysed by methylenetetrahydrofolate dehydrogenase (NADP+) / methenyltetrahydrofolate cyclohydrolase: folD_1, folD_2.
5,10-Methylenetetrahydrofolate <=> 5-Methyltetrahydrofolate. 5-Methyltetrahydrofolate + NAD+ <=> 5,10-Methylenetetrahydrofolate + NADH + H+ (R07168, EC 1.5.1.54). Catalysed by methylenetetrahydrofolate reductase (NADH): metF (SFPGR_00800), met13 (SFPGR_21780).
3-Sulfopyruvate <=> Sulfoacetaldehyde. 3-Sulfopyruvate <=> Sulfoacetaldehyde + CO2 (R05774, EC 4.1.1.79). Catalysed by sulfopyruvate decarboxylase subunit alpha: SFPGR_03620; sulfopyruvate decarboxylase subunit beta: SFPGR_03630.
L-Aspartate <=> 4-Phospho-L-aspartate. ATP + L-Aspartate <=> ADP + 4-Phospho-L-aspartate (R00480, EC 2.7.2.4). Catalysed by aspartate kinase: SFPGR_09930.
4-Phospho-L-aspartate <=> L-Aspartate 4-semialdehyde. L-Aspartate 4-semialdehyde + Orthophosphate + NADP+ <=> 4-Phospho-L-aspartate + NADPH + H+ (R02291, EC 1.2.1.11). Catalysed by aspartate-semialdehyde dehydrogenase: asd (SFPGR_10600), asd-2 (SFPGR_10610).
3-Oxopropanoate <=> Acetyl-CoA. 3-Oxopropanoate + CoA + NAD+ <=> Acetyl-CoA + CO2 + NADH + H+ (R00705, EC 1.2.1.18, 1.2.1.27). Catalysed by malonate-semialdehyde dehydrogenase (acetylating) / methylmalonate-semialdehyde dehydrogenase: SFPGR_32680.
3-Oxopropanoate <=> Acetyl-CoA. 3-Oxopropanoate + CoA + NADP+ <=> Acetyl-CoA + CO2 + NADPH + H+ (R00706, EC 1.2.1.18). Catalysed by malonate-semialdehyde dehydrogenase (acetylating) / methylmalonate-semialdehyde dehydrogenase: SFPGR_32680.
D-Fructose 6-phosphate <=> D-Fructose 1,6-bisphosphate. ATP + D-Fructose 6-phosphate <=> ADP + D-Fructose 1,6-bisphosphate (R00756, EC 2.7.1.11). Catalysed by ATP-dependent phosphofructokinase / diphosphate-dependent phosphofructokinase: pfp (SFPGR_11390).
(S)-Malate <=> Pyruvate + CO2. (S)-Malate + NADP+ <=> Pyruvate + CO2 + NADPH + H+ (R00216, EC 1.1.1.40). Catalysed by malate dehydrogenase (oxaloacetate-decarboxylating)(NADP+): SFPGR_12110.
Adenylyl sulfate <=> Sulfite. AMP + Sulfite + FAD <=> Adenylyl sulfate + FADH2 (R08553, EC 1.8.99.2). Catalysed by adenylylsulfate reductase, subunit A: SFPGR_21700, apsA (SFPGR_28010); adenylylsulfate reductase, subunit B: aprB (SFPGR_21710), aspB (SFPGR_28000).
Toluene <=> Benzyl alcohol. Benzyl alcohol + 2 Oxidized ferredoxin + H2O <=> Toluene + Oxygen + 2 Reduced ferredoxin + 2 H+ (R02550, EC 1.14.15.26, 1.14.13.-). Catalysed by toluene monooxygenase system ferredoxin subunit: SFPGR_21440, SFPGR_26170; toluene monooxygenase electron transfer component: SFPGR_26180.
Thiosulfate <=> Tetrathionate. 2 Thiosulfate + 2 Ferricytochrome c <=> Tetrathionate + 2 Ferrocytochrome c (R00029, EC 1.8.2.2). Catalysed by thiosulfate dehydrogenase: SFPGR_10470.
Thiosulfate <=> Sulfate. Thiosulfate + 5 H2O + 8 Ferricytochrome c <=> 2 Sulfate + 8 Ferrocytochrome c + 10 H+ (R10151). Catalysed by L-cysteine S-thiosulfotransferase: soxA (SFPGR_29770); L-cysteine S-thiosulfotransferase: soxX (SFPGR_29740); S-sulfosulfanyl-L-cysteine sulfohydrolase: soxB (SFPGR_29780); sulfane dehydrogenase subunit SoxC: SFPGR_26250; sulfur-oxidizing protein SoxY: soxY (SFPGR_29750); sulfur-oxidizing protein SoxZ: soxZ (SFPGR_29760); S-disulfanyl-L-cysteine oxidoreductase SoxD: SFPGR_26240.
